pairedModel_3B05_Kbase.sbml_B2R09_Kbase (ashi198/FBA_analysis): Reactions with no subsystem (part 6 of 8)
Organism: an organism or community that the file does not name
2043 reactions.

reaction | equation | compartment | EC | gene rule | PMID
Lysophospholipase L2 2 acylglycerophosphoethanolamine n C14 0 | H2O + 2 Acyl sn glycero 3 phosphoethanolamine tetradecanoyl ⇌ H plus + Glycerophosphoethanolamine + Myristic acid | cytosol_0 | - | - | -
Guanylate kinase | H plus + GMP + dATP ⇌ GDP + dADP | cytosol_0 | - | - | -
ATP dAMP phosphotransferase | H plus + ATP + dAMP ⇌ ADP + dADP | cytosol_0 | - | - | -
dATP pyruvate 2 O phosphotransferase | Pyruvate + dATP ⇌ H plus + Phosphoenolpyruvate + dADP | cytosol_0 | - | - | -
Phosphoenolpyruvate D erythrose 4 phosphate C 1 carboxyvinyltransferase phosphate hydrolysing 2 carboxy 2 oxoethyl forming | Phosphoenolpyruvate + H2O + D Erythrose4 phosphate → Phosphate + DAHP | cytosol_0 | - | - | -
2 Dehydro 3 deoxy D arabino heptonate 7 phosphate phosphate lyase cyclyzing | DAHP → Phosphate + 5 Dehydroquinate | cytosol_0 | - | - | -
3 Dehydroquinate hydro lyase | 5 Dehydroquinate → H2O + 3 Dehydroshikimate | cytosol_0 | - | - | -
Shikimate NADP plus 3 oxidoreductase | NADP + Shikimate ⇌ H plus + NADPH + 3 Dehydroshikimate | cytosol_0 | - | - | -
2 3 Dihydroxy 3 methylpentanoate NADP plus oxidoreductase isomerizing | NADP + 2 3 Dihydroxy 3 methylvalerate ⇌ H plus + NADPH + R 3 Hydroxy 3 methyl 2 oxopentanoate | cytosol_0 | - | - | -
Lysophospholipase L2 2 acylglycerophosphoethanolamine n C18 0 | H2O + 2 Acyl sn glycero 3 phosphoethanolamine n C18 0 ⇌ H plus + Glycerophosphoethanolamine + ocdca | cytosol_0 | - | - | -
Decanoyl acyl carrier protein malonyl CoA C acyltransferasedecarboxylating oxoacyl and enoyl reducing | 2 H plus + NADH + 2E Decenoyl acp → NAD + Decanoyl ACP | cytosol_0 | - | - | -
Decanoyl acyl carrier protein malonyl acyl carrier protein C acyltransferase decarboxylating | Malonyl acyl carrierprotein + Decanoyl ACP → CO2 + ACP + 3 oxododecanoyl acp | cytosol_0 | - | - | -
3R 3 Hydroxydodecanoyl acyl carrier protein NADP plus oxidoreductase | NADP + D 3 Hydroxydodecanoyl acp ⇌ NADPH + 3 oxododecanoyl acp | cytosol_0 | - | - | -
acetyl CoA acyl carrier protein S acetyltransferase | Acetyl CoA + ACP ⇌ CoA + Acetyl ACP | cytosol_0 | - | - | -
Acyl acyl carrier protein malonyl acyl carrier protein C acyltransferase decarboxylating | Malonyl acyl carrierprotein + Acetyl ACP → CO2 + ACP + Acetoacetyl ACP | cytosol_0 | - | - | -
3R 3 Hydroxybutanoyl acyl carrier protein NADP plus oxidoreductase | NADP + R 3 Hydroxybutanoyl acyl carrier protein ⇌ NADPH + Acetoacetyl ACP | cytosol_0 | - | - | -
acyl acyl carrier protein synthetase n C14 1 | ATP + ACP + tetradecenoate → PPi + 2 H plus + AMP + Tetradecenoyl ACP | cytosol_0 | - | - | -
D Glycerate NADP plus 2 oxidoreductase | NADP + Glycerate ⇌ H plus + NADPH + Hydroxypyruvate | cytosol_0 | - | - | -
Lysophospholipase L1 2 acylglycerophosphotidate n C18 0 periplasm | H2O + 1 octadecanoyl sn glycerol 3 phosphate ⇌ H plus + Glycerol 3 phosphate + ocdca | cytosol_0 | - | - | -
N 5 Phospho D ribosylformimino 5 amino 1 5 phospho D ribosyl 4 imidazolecarboxamide ketol isomerase | H plus + phosphoribosylformiminoaicar phosphate ⇌ phosphoribulosylformimino AICAR phosphate | cytosol_0 | - | - | -
R04558 | L Glutamine + phosphoribulosylformimino AICAR phosphate → 2 H plus + L Glutamate + AICAR + D erythro imidazol glycerol phosphate | cytosol_0 | - | - | -
5 Amino 2 oxopentanoate 2 oxoglutarate aminotransferase | 2 Oxoglutarate + L histidinol phosphate ⇌ L Glutamate + imidazole acetol phosphate | cytosol_0 | - | - | -
5 Glutamyl peptide amino acid 5 glutamyltransferase | L Glutamate + L 3 Cyanoalanine ⇌ H2O + gamma Glutamyl beta cyanoalanine | cytosol_0 | - | - | -
L glutamate tRNAGlu ligase AMP forming | ATP + L Glutamate + tRNA Glu → PPi + H plus + AMP + L Glutamyl tRNA Glu | cytosol_0 | - | - | -
L glutamate NAD plus oxidoreductase deaminating | NAD + L Glutamate + H2O ⇌ H plus + NADH + NH3 + 2 Oxoglutarate | cytosol_0 | - | - | -
N2 Acetyl L ornithine 2 oxoglutarate aminotransferase | 2 Oxoglutarate + N Acetylornithine ⇌ L Glutamate + 2 Acetamido 5 oxopentanoate | cytosol_0 | - | - | -
L Isoleucine 2 oxoglutarate aminotransferase | 2 Oxoglutarate + L Isoleucine ⇌ L Glutamate + 3MOP | cytosol_0 | - | - | -
L glutamine D fructose 6 phosphate isomerase deaminating | D fructose 6 phosphate + L Glutamine ⇌ L Glutamate + D Glucosamine phosphate | cytosol_0 | - | - | -
L Cysteine 2 oxoglutarate aminotransferase | L Cysteine + 2 Oxoglutarate ⇌ L Glutamate + Mercaptopyruvate | cytosol_0 | - | - | -
methionyl aminopeptidase | H2O + gly glu L ⇌ Glycine + L Glutamate | cytosol_0 | - | - | -
L tyrosine 2 oxoglutarate aminotransferase | 2 Oxoglutarate + L Tyrosine ⇌ L Glutamate + p hydroxyphenylpyruvate | cytosol_0 | - | - | -
L Glutamate ammonia ligase ADP forming | ATP + L Glutamate + NH3 → H plus + ADP + Phosphate + L Glutamine | cytosol_0 | - | - | -
Xanthosine 5 phosphate L glutamine amido ligase AMP forming | ATP + H2O + XMP + L Glutamine → PPi + 3 H plus + AMP + L Glutamate + GMP | cytosol_0 | - | - | -
methionyl aminopeptidase | H2O + ala L glu L ⇌ L Glutamate + L Alanine | cytosol_0 | - | - | -
gamma glutamyltranspeptidase family protein | H plus + L Glutamate + L 3 Cyanoalanine → CO2 + H2O + gamma Glutamyl 3 aminopropiononitrile | cytosol_0 | - | - | -
L Glutamate NADP plus oxidoreductase deaminating | L Glutamate + H2O + NADP ⇌ H plus + NADPH + NH3 + 2 Oxoglutarate | cytosol_0 | - | - | -
N6 L 1 3 Dicarboxypropyl L lysine NAD plus oxidoreductase L lysine forming | NAD + H2O + Saccharopine ⇌ H plus + NADH + 2 Oxoglutarate + L Lysine | cytosol_0 | - | - | -
N Succinyl L 2 6 diaminoheptanedioate 2 oxoglutarate amino transferase | 2 Oxoglutarate + N Succinyl L 2 6 diaminopimelate ⇌ L Glutamate + N Succinyl L 2 amino 6 oxopimelate | cytosol_0 | - | - | -
L Aspartate 2 oxoglutarate aminotransferase | 2 Oxoglutarate + L Aspartate ⇌ L Glutamate + Oxaloacetate | cytosol_0 | - | - | -
chorismate L glutamine aminotransferase | L Glutamine + Chorismate ⇌ L Glutamate + ADC | cytosol_0 | - | - | -
L Valine 2 oxoglutarate aminotransferase | 2 Oxoglutarate + L Valine ⇌ L Glutamate + 3 Methyl 2 oxobutanoate | cytosol_0 | - | - | -
L Leucine 2 oxoglutarate aminotransferase | 2 Oxoglutarate + L Leucine ⇌ L Glutamate + 4MOP | cytosol_0 | - | - | -
L Glutamate NADP plus oxidoreductase transaminating | 2 L Glutamate + NADP ⇌ H plus + NADPH + 2 Oxoglutarate + L Glutamine | cytosol_0 | - | - | -
3 Phosphoserine 2 oxoglutarate aminotransferase | 2 Oxoglutarate + phosphoserine ⇌ L Glutamate + 3 Phosphonooxypyruvate | cytosol_0 | - | - | -
glutamate racemase | L Glutamate ⇌ D Glutamate | cytosol_0 | - | - | -
UDP N acetylmuramoyl L alanine D glutamate ligaseADP forming | ATP + D Glutamate + UDP N acetylmuramoyl L alanine → H plus + ADP + Phosphate + UDP N acetylmuramoyl L alanyl D glutamate | cytosol_0 | - | - | -
4 imidazolone 5 propanoate amidohydrolase | H plus + H2O + 4 Imidazolone 5 propanoate → N Formimino L glutamate | cytosol_0 | - | - | -
N Formimino L glutamate iminohydrolase | H2O + N Formimino L glutamate ⇌ NH3 + N Formyl L glutamate | cytosol_0 | - | - | -
L Valine NAD plus oxidoreductasedeaminating | NAD + H2O + L Valine ⇌ H plus + NADH + NH3 + 3 Methyl 2 oxobutanoate | cytosol_0 | - | - | -
Biotinyl 5 AMP apo carboxylase ligase AMP forming | Biotinyl 5 AMP + Apo carboxylase ⇌ H plus + AMP + Holo carboxylase | cytosol_0 | - | - | -
Lysophospholipase L1 2 acylglycerophosphoglycerol n C18 0 periplasm | H2O + 1 Acyl sn glycero 3 phosphoglycerol octadecanoyl ⇌ H plus + Glycerophosphoglycerol + ocdca | cytosol_0 | - | - | -
D Gluconate NADP plus 5 oxidoreductase | NADP + GLCN ⇌ H plus + NADPH + 5 Dehydrogluconate | cytosol_0 | - | - | -
Ferrocytochrome c oxygen oxidoreductase | 4 H plus + O2 + 4 Cytochrome c2 plus → 2 H2O + 4 Cytochrome c3 plus | cytosol_0 | - | - | -
S Lactate ferricytochrome c 2 oxidoreductase | L Lactate + 2 Cytochrome c3 plus ⇌ 2 H plus + Pyruvate + 2 Cytochrome c2 plus | cytosol_0 | - | - | -
CTP pyruvate 2 O phosphotransferase | CTP + Pyruvate → H plus + CDP + Phosphoenolpyruvate | cytosol_0 | - | - | -
apolipoprotein N acyltransferase phosphatidylethanolamine periplasm | applipoprotein + phosphatidylethanolamine dihexadecanoyl ⇌ H plus + 2 Acyl sn glycero 3 phosphoethanolamine n C16 0 + Lipoprotein | cytosol_0 | - | - | -
Lysophospholipase L2 2 acylglycerophosphotidate n C16 1 | H2O + 2 hexadec 9 enoyl sn glycerol 3 phosphate ⇌ 2 H plus + hexadecenoate + Glycerol 3 phosphate | cytosol_0 | - | - | -
prephenate hydro lyase decarboxylating phenylpyruvate forming | H plus + Prephenate → CO2 + H2O + Phenylpyruvate | cytosol_0 | - | - | -
L Phenylalanine 2 oxoglutarate aminotransferase | 2 Oxoglutarate + L Phenylalanine ⇌ L Glutamate + Phenylpyruvate | cytosol_0 | - | - | -
S 1 pyrroline 5 carboxylate NADP plus oxidoreductase | 2 H2O + NADP + 1 Pyrroline 5 carboxylate ⇌ H plus + L Glutamate + NADPH | cytosol_0 | - | - | -
7 8 dihydropteroate L glutamate ligase ADP forming | Dihydropteroate + ATP + L Glutamate → H plus + ADP + Phosphate + Dihydrofolate | cytosol_0 | - | - | -
UDP N acetyl D mannosamine NAD plus 1 oxidoreductase | 2 NAD + H2O + UDP N acetyl D mannosamine ⇌ 3 H plus + 2 NADH + UDP N acetyl D mannosaminouronate | cytosol_0 | - | - | -
apolipoprotein N acyltransferase phosphatidylglycerol periplasm | applipoprotein + Phosphatidylglycerol dihexadecanoyl ⇌ H plus + Lipoprotein + 2 Acyl sn glycero 3 phosphoglycerol hexadecanoyl | cytosol_0 | - | - | -
Glycerate NADP plus oxidoreductase | NADP + Glycerate ⇌ H plus + NADPH + Tartronate semialdehyde | cytosol_0 | - | - | -
5 10 Methenyltetrahydrofolate 5 hydrolase decyclizing | H2O + 5 10 Methenyltetrahydrofolate ⇌ H plus + 10 Formyltetrahydrofolate | cytosol_0 | - | - | -
3 Hydroxybutanoyl CoA NADP plus oxidoreductase | NADP + R 3 Hydroxybutanoyl CoA ⇌ H plus + NADPH + Acetoacetyl CoA | cytosol_0 | - | - | -
Butyryl acyl carrier protein malonyl CoA C acyltransferasedecarboxylating oxoacyl and enoyl reducing | 2 H plus + NADH + But 2 enoyl acyl carrier protein → NAD + Butyryl ACP | cytosol_0 | - | - | -
Lysophospholipase L1 2 acylglycerophosphoethanolamine n C14 0 periplasm | H2O + 1 Acyl sn glycero 3 phosphoethanolamine tetradecanoyl ⇌ H plus + Glycerophosphoethanolamine + Myristic acid | cytosol_0 | - | - | -
Decanoyl CoA acceptor 2 3 oxidoreductase | H plus + FAD + Decanoyl CoA ⇌ FADH2 + 2E Decenoyl CoA | cytosol_0 | - | - | -
S Hydroxydecanoyl CoA hydro lyase | S Hydroxydecanoyl CoA ⇌ H2O + 2E Decenoyl CoA | cytosol_0 | - | - | -
ATP dGMP phosphotransferase | H plus + ATP + dGMP ⇌ ADP + dGDP | cytosol_0 | - | - | -
ATP dGDP phosphotransferase | ATP + dGDP ⇌ ADP + dGTP | cytosol_0 | - | - | -
2 Deoxyguanosine 5 triphosphate diphosphohydrolase | H2O + dGTP → PPi + 2 H plus + dGMP | cytosol_0 | - | - | -
dTDP 6 deoxy L mannose NADP plus 4 oxidoreductase | NADP + GDP L rhamnose ⇌ H plus + NADPH + GDP 4 oxo L rhamnose | cytosol_0 | - | - | -
R08210 | H plus + NADH + 1 Hydroxy 2 methyl 2 butenyl 4 diphosphate → NAD + H2O + DMAPP | cytosol_0 | - | - | -
GPPSYN RXN | DMAPP + Isopentenyldiphosphate → PPi + H plus + Geranyldiphosphate | cytosol_0 | - | - | -
Lysophospholipase L2 2 acylglycerophosphoglycerol n C18 0 | H2O + 2 Acyl sn glycero 3 phosphoglycerol octadecanoyl ⇌ H plus + Glycerophosphoglycerol + ocdca | cytosol_0 | - | - | -
Lysophospholipase L1 2 acylglycerophosphoglycerol n C14 1 periplasm | H2O + 1 Acyl sn glycero 3 phosphoglycerol tetradec 7 enoyl ⇌ H plus + Glycerophosphoglycerol + tetradecenoate | cytosol_0 | - | - | -
3R 3 Hydroxydecanoyl acyl carrier protein NADP plus oxidoreductase | NADP + R 3 Hydroxydecanoyl acyl carrier protein ⇌ H plus + NADPH + 3 oxodecanoyl acp | cytosol_0 | - | - | -
Glutaryl CoA acceptor 2 3 oxidoreductase decarboxylating | H plus + FAD + Glutaryl CoA → CO2 + FADH2 + Crotonyl CoA | cytosol_0 | - | - | -
3 Isopropylmalate NAD plus oxidoreductase | NAD + 3 Isopropylmalate ⇌ H plus + NADH + 2 isopropyl 3 oxosuccinate | cytosol_0 | - | - | -
Nicotinate nucleotide pyrophosphate phosphoribosyltransferase carboxylating | H plus + PRPP + Quinolinate → PPi + CO2 + Nicotinate ribonucleotide | cytosol_0 | - | - | -
Nicotinate D ribonucleotide phosphohydrolase | H2O + Nicotinate ribonucleotide → Phosphate + Nicotinate D ribonucleoside | cytosol_0 | - | - | -
Nicotinamide D ribonucleotide amidohydrolase | H2O + Nicotinamide ribonucleotide ⇌ NH3 + Nicotinate ribonucleotide | cytosol_0 | - | - | -
ATP nicotinamide nucleotide adenylyltransferase | ATP + Nicotinate ribonucleotide ⇌ PPi + Deamido NAD | cytosol_0 | - | - | -
deamido NAD plus ammonia ligase AMP forming | ATP + NH3 + Deamido NAD → PPi + 2 H plus + NAD + AMP | cytosol_0 | - | - | -
Lysophospholipase L2 2 acylglycerophosphotidate n C16 0 | H2O + 2 hexadecanoyl sn glycerol 3 phosphate ⇌ 2 H plus + Glycerol 3 phosphate + Palmitate | cytosol_0 | - | - | -
Lactaldehyde NAD plus oxidoreductase | NAD + D Lactaldehyde ⇌ H plus + NADH + 2 Oxopropanal | cytosol_0 | - | - | -
sn Glycerol 3 phosphate NAD plus 2 oxidoreductase | NAD + Glycerol 3 phosphate ⇌ H plus + NADH + Glycerone phosphate | cytosol_0 | - | - | -
L Isoleucine NAD plus oxidoreductasedeaminating | NAD + H2O + L Isoleucine ⇌ H plus + NADH + NH3 + 3MOP | cytosol_0 | - | - | -
5 6 7 8 tetrahydrobiopterin NAD plus oxidoreductase | H plus + NADH + Dihydrobiopterin ⇌ NAD + Tetrahydrobiopterin | cytosol_0 | - | - | -
5 6 7 8 tetrahydrobiopterin NADP plus oxidoreductase | H plus + NADPH + Dihydrobiopterin ⇌ NADP + Tetrahydrobiopterin | cytosol_0 | - | - | -
Lysophospholipase L2 2 acylglycerophosphoglycerol n C14 0 | H2O + 2 Acyl sn glycero 3 phosphoglycerol tetradecanoyl ⇌ H plus + Glycerophosphoglycerol + Myristic acid | cytosol_0 | - | - | -
R04326 | 2 H plus + Tetrahydrofolate + N Formyl GAR ⇌ H2O + 5 10 Methenyltetrahydrofolate + GAR | cytosol_0 | - | - | -
5 10 methylenetetrahydrofolate NADP plus oxidoreductase | NADP + 5 10 Methylenetetrahydrofolate ⇌ NADPH + 5 10 Methenyltetrahydrofolate | cytosol_0 | - | - | -
S Aminomethyldihydrolipoylprotein 6S tetrahydrofolate aminomethyltransferase ammonia forming | H2O + 5 10 Methenyltetrahydrofolate ⇌ H plus + 5 Formyltetrahydrofolate | cytosol_0 | - | - | -
meso 2 6 diaminoheptanedioate carboxy lyase L lysine forming | H plus + meso 2 6 Diaminopimelate → CO2 + L Lysine | cytosol_0 | - | - | -
L leucine NAD plus oxidoreductase deaminating | NAD + H2O + L Leucine ⇌ H plus + NADH + NH3 + 4MOP | cytosol_0 | - | - | -
S 3 hydroxyacyl CoA NAD plus oxidoreductase | 4 H plus + NAD + 3S 3 Hydroxyadipyl CoA ⇌ NADH + 3 Oxoadipyl CoA | cytosol_0 | - | - | -
Octanoyl acyl carrier protein malonyl CoA C acyltransferasedecarboxylating oxoacyl and enoyl reducing | H plus + NADH + 2E Octenoyl acp → NAD + Octanoyl ACP | cytosol_0 | - | - | -
Octanoyl acyl carrier protein malonyl acyl carrier protein C acyltransferase decarboxylating | Malonyl acyl carrierprotein + Octanoyl ACP → CO2 + ACP + 3 oxodecanoyl acp | cytosol_0 | - | - | -
acyl acyl carrier protein synthetase n C10 0 | ATP + ACP + Decanoate → PPi + H plus + AMP + Decanoyl ACP | cytosol_0 | - | - | -
Lysophospholipase L1 2 acylglycerophosphoethanolamine n C12 0 periplasm | H2O + 1 Acyl sn glycero 3 phosphoethanolamine dodecanoyl ⇌ H plus + Glycerophosphoethanolamine + ddca | cytosol_0 | - | - | -
S lactaldehyde NAD plus oxidoreductase | NAD + H2O + L Lactaldehyde ⇌ 2 H plus + NADH + L Lactate | cytosol_0 | - | - | -
1 octadec 7 enoyl sn glycerol 3 phosphate O acyltransferase n C18 1 | H plus + 1 octadec 11 enoyl sn glycerol 3 phosphate + Octadecenoyl ACP → ACP + 1 2 dioctadec 11 enoyl sn glycerol 3 phosphate | cytosol_0 | - | - | -
3 oxo glutaryl acp methyl ester synthase | Malonyl acyl carrierprotein + Malonyl acp methyl ester ⇌ CO2 + ACP + 3 Ketoglutaryl ACP methyl ester | cytosol_0 | - | - | -
octanoyl GcvH transferase | Octanoyl ACP + Gcv H ⇌ H plus + ACP + Octanoylated Gcv H | cytosol_0 | - | - | -
11 methyl trans dodec 2 enoyl ACP NAD plus oxidoreductase A specific | H plus + NADH + 11 methyl trans dodec 2 enoyl ACP → NAD + 11 methyl dodecanoyl ACP | cytosol_0 | - | - | -
4 fumarylacetoacetate fumarylhydrolase | H plus + Fumarate + Acetoacetate ⇌ H2O + Fumarylacetoacetate | cytosol_0 | - | - | -
6 7 Dimethyl 8 1 D ribityllumazine 6 7 dimethyl 8 1 D ribityllumazine 2 3 butanediyltransferase | H plus + 2 6 7 Dimethyl 8 1 D ribityllumazine → Riboflavin + 4 1 D Ribitylamino 5 aminouracil | cytosol_0 | - | - | -
5 amino 6 D ribitylaminouracil butanedionetransferase | 3 4 dihydroxy 2 butanone4 phosphate + 4 1 D Ribitylamino 5 aminouracil → H plus + Phosphate + 2 H2O + 6 7 Dimethyl 8 1 D ribityllumazine | cytosol_0 | - | - | -
GDP L fucose NADP plus 4 oxidoreductase 3 5 epimerizing | NADP + GDP L fucose ⇌ H plus + NADPH + GDP 4 dehydro D rhamnose | cytosol_0 | - | - | -
5 Methylcytosine aminohydrolase | H plus + H2O + 5 Methylcytosine → NH3 + Thymine | cytosol_0 | - | - | -
thymidine phosphate deoxy alpha D ribosyltransferase | Phosphate + Thymidine ⇌ Thymine + deoxyribose 1 phosphate | cytosol_0 | - | - | -
Lysophospholipase L2 2 acylglycerophosphoglycerol n C18 1 | H2O + 2 Acyl sn glycero 3 phosphoglycerol octadec 11 enoyl ⇌ H plus + octadecenoate + Glycerophosphoglycerol | cytosol_0 | - | - | -
2 5 Diamino 6 hydroxy 4 5 phosphoribosylamino pyrimidine 2 aminohydrolase | H plus + H2O + 2 5 Diamino 6 5 phosphoribosylamino 4 pyrimidineone → NH3 + 5 Amino 6 5 phosphoribosylaminouracil | cytosol_0 | - | - | -
5 amino 6 5 phosphoribitylaminouracil NADP plus 1 oxidoreductase | NADP + 5 Amino 6 5 phosphoribitylaminouracil ⇌ H plus + NADPH + 5 Amino 6 5 phosphoribosylaminouracil | cytosol_0 | - | - | -
ATP 4 amino 2 methyl 5 phosphomethylpyrimidine phosphotransferase | H plus + ATP + 4 Amino 5 phosphomethyl 2 methylpyrimidine → ADP + 4 Amino 2 methyl 5 diphosphomethylpyrimidine | cytosol_0 | - | - | -
2 methyl 4 amino 5 hydroxymethylpyrimidine diphosphate 4 methyl 5 2 phosphoethyl thiazole 2 methyl 4 aminopyridine 5 methenyltransferase | 4 Methyl 5 2 phosphoethyl thiazole + 4 Amino 2 methyl 5 diphosphomethylpyrimidine → PPi + Thiamine phosphate | cytosol_0 | - | - | -
thiamin phosphate synthase | 2 H plus + 4 Amino 2 methyl 5 diphosphomethylpyrimidine + 2 2R 5Z 2 Carboxy 4 methylthiazol 52H ylideneethyl phosphate → PPi + CO2 + Thiamine phosphate | cytosol_0 | - | - | -
thiamine phosphate diphosphorylase | 2 H plus + 4 Amino 2 methyl 5 diphosphomethylpyrimidine + 2 2 Carboxy 4 methylthiazol 5 ylethyl phosphate → PPi + CO2 + Thiamine phosphate | cytosol_0 | - | - | -
Lysophospholipase L1 2 acylglycerophosphoglycerol n C16 0 periplasm | H2O + 1 Acyl sn glycero 3 phosphoglycerol hexadecanoyl ⇌ H plus + Glycerophosphoglycerol + Palmitate | cytosol_0 | - | - | -
L Alanine NAD plus oxidoreductase deaminating | NAD + H2O + L Alanine ⇌ H plus + NADH + NH3 + Pyruvate | cytosol_0 | - | - | -
GTP pyruvate 2 O phosphotransferase | Pyruvate + GTP → H plus + Phosphoenolpyruvate + GDP | cytosol_0 | - | - | -
Carnitine NAD plus 3 oxidoreductase | NAD + Carnitine ⇌ H plus + NADH + 3 Dehydrocarnitine | cytosol_0 | - | - | -
CTP aminohydrolase | H plus + H2O + CTP → NH3 + UTP | cytosol_0 | - | - | -
UTP alpha D glucose 1 phosphate uridylyltransferase | UTP + Glucose 1 phosphate → PPi + UDP glucose | cytosol_0 | - | - | -
UDP glucose 4 epimerase | UDP glucose ⇌ UDP galactose | cytosol_0 | - | - | -
galactosyltransferase I LPS core synthesis | UDP glucose + glucosyl inner core oligosaccharide lipid A → UDP + galactosyl glucosyl inner core oligosaccharide lipid A | cytosol_0 | - | - | -
glucosyltransferase II LPS core synthesis | UDP glucose + galactosyl glucosyl inner core oligosaccharide lipid A → UDP + glucosyl galactosyl glucosyl inner core oligosaccharide lipid A | cytosol_0 | - | - | -
glucosyltransferase III LPS core synthesis | UDP glucose + glucosyl galactosyl glucosyl inner core oligosaccharide lipid A → UDP + glucosyl glucosyl galactosyl glucosyl inner core oligosaccharide lipid A | cytosol_0 | - | - | -
heptosyltransferase IV LPS core synthesis | ADP L glycero D manno heptose + glucosyl glucosyl galactosyl glucosyl inner core oligosaccharide lipid A → ADP + core oligosaccharide lipid A | cytosol_0 | - | - | -
glucosyltransferase I LPS core synthesis | UDP glucose + inner core oligosaccharide lipid A → 4 H plus + UDP + glucosyl inner core oligosaccharide lipid A | cytosol_0 | - | - | -
ATP cobinamide Cobeta adenosyltransferase | H plus + ATP + Cobinamide → Triphosphate + Adenosyl cobinamide | cytosol_0 | - | - | -
R05221 | ATP + Adenosyl cobinamide → H plus + ADP + Adenosyl cobinamide phosphate | cytosol_0 | - | - | -
Coproporphyrinogen oxygen oxidoreductasedecarboxylating | 2 H plus + O2 + CoproporphyrinogenIII → 2 CO2 + 2 H2O + ProtoporphyrinogenIX | cytosol_0 | - | - | -
Lysophospholipase L2 2 acylglycerophosphoglycerol n C16 0 | H2O + 2 Acyl sn glycero 3 phosphoglycerol hexadecanoyl ⇌ H plus + Glycerophosphoglycerol + Palmitate | cytosol_0 | - | - | -
R02750 | H plus + ADP + deoxyribose 5 phosphate ⇌ ATP + Thyminose | cytosol_0 | - | - | -
R05223 | Adenosylcobinamide GDP + alpha Ribazole ⇌ H plus + GMP + Calomide | cytosol_0 | - | - | -
4 5 Dihydro 4 oxo 5 imidazolepropanoate hydro lyase | H plus + 4 Imidazolone 5 propanoate ⇌ H2O + Urocanate | cytosol_0 | - | - | -
Lysophospholipase L1 2 acylglycerophosphoethanolamine n C16 0 periplasm | H2O + 1 Acyl sn glycero 3 phosphoethanolamine hexadecanoyl ⇌ H plus + Glycerophosphoethanolamine + Palmitate | cytosol_0 | - | - | -
10 methyl trans dodec 2 enoyl ACP NAD plus oxidoreductase A specific | H plus + NADH + 10 methyl trans dodec 2 enoyl ACP → NAD + 10 methyl dodecanoyl ACP | cytosol_0 | - | - | -
glycine lipoylprotein oxidoreductase decarboxylating and acceptor aminomethylating | H plus + Glycine + Lipoylprotein → CO2 + S Aminomethyldihydrolipoylprotein | cytosol_0 | - | - | -
S aminomethyldihydrolipoylprotein 6S tetrahydrofolate aminomethyltransferase ammonia forming | Tetrahydrofolate + S Aminomethyldihydrolipoylprotein → NH3 + 5 10 Methylenetetrahydrofolate + Dihydrolipolprotein | cytosol_0 | - | - | -
5 10 Methylenetetrahydrofolate glycine hydroxymethyltransferase | Glycine + H2O + 5 10 Methylenetetrahydrofolate ⇌ L Serine + Tetrahydrofolate | cytosol_0 | - | - | -
acetyl CoA L serine O acetyltransferase | Acetyl CoA + L Serine → CoA + O Acetyl L serine | cytosol_0 | - | - | -
O3 acetyl L serine thiosulfate 2 amino 2 carboxyethyltransferase reducing L cysteine forming | O Acetyl L serine + H2S2O3 + trdrd → H plus + L Cysteine + Acetate + Sulfite + trdox | cytosol_0 | - | - | -
Acetate CoA ligase AMP forming | ATP + CoA + Acetate → PPi + H plus + Acetyl CoA + AMP | cytosol_0 | - | - | -
acetyl CoA phosphate acetyltransferase | Phosphate + Acetyl CoA → CoA + Acetylphosphate | cytosol_0 | - | - | -
acetyl phosphate sulfite S acetyltransferase acyl phosphate hydrolysing 2 oxoethyl forming | Phosphate + Sulfoacetaldehyde ⇌ Sulfite + Acetylphosphate | cytosol_0 | - | - | -
butanoyl CoA acetyl CoA C butanoyltransferase | Acetyl CoA + Butyryl CoA ⇌ CoA + 3 Oxohexanoyl CoA | cytosol_0 | - | - | -
3 Oxopropanoate NAD plus oxidoreductase decarboxylating CoA acetylating | NAD + CoA + 3 Oxopropanoate ⇌ NADH + Acetyl CoA + CO2 | cytosol_0 | - | - | -
Hexanoyl CoA acetyl CoA C acyltransferase | Acetyl CoA + Hexanoyl CoA ⇌ CoA + 3 Oxooctanoyl CoA | cytosol_0 | - | - | -
acetyl CoA 3 methyl 2 oxobutanoate C acetyltransferase thioester hydrolysing carboxymethyl forming | Acetyl CoA + H2O + 3 Methyl 2 oxobutanoate → H plus + CoA + 2 Isopropylmalate | cytosol_0 | - | - | -
R01652 | H plus + 2 isopropyl 3 oxosuccinate → CO2 + 4MOP | cytosol_0 | - | - | -
1 5 Phosphoribosyl 5 amino 4 N succinocarboxamide imidazole AMP lyase | SAICAR ⇌ H plus + Fumarate + AICAR | cytosol_0 | - | - | -
Lysophospholipase L1 2 acylglycerophosphoglycerol n C12 0 periplasm | H2O + 1 Acyl sn glycero 3 phosphoglycerol dodecanoyl ⇌ H plus + ddca + Glycerophosphoglycerol | cytosol_0 | - | - | -
Lysophospholipase L2 2 acylglycerophosphotidate n C14 0 | H2O + 2 tetradecanoyl sn glycerol 3 phosphate ⇌ 2 H plus + Glycerol 3 phosphate + Myristic acid | cytosol_0 | - | - | -
3 Hydroxybutanoate NAD plus oxidoreductase | NAD + R 3 Hydroxybutanoate ⇌ H plus + NADH + Acetoacetate | cytosol_0 | - | - | -
ATP dUMP phosphotransferase | H plus + ATP + dUMP ⇌ ADP + dUDP | cytosol_0 | - | - | -
Hg NADP plus oxidoreductase | NADP + Hg ⇌ H plus + NADPH + Hg2 plus | cytosol_0 | - | - | -
isopentenyl diphosphate NADP plus oxidoreductase | H plus + NADPH + 1 Hydroxy 2 methyl 2 butenyl 4 diphosphate → H2O + NADP + Isopentenyldiphosphate | cytosol_0 | - | - | -
Farnesyl diphosphate Isopentenyl diphosphate farnesyl cistransferase | Farnesyldiphosphate + Isopentenyldiphosphate → PPi + H plus + trans trans cis Geranylgeranyl diphosphate | cytosol_0 | - | - | -
FeII oxygen oxidoreductase | 4 H plus + O2 + 4 Fe2 plus → 2 H2O + 4 fe3 | cytosol_0 | - | - | -
Fe2 plus NAD plus oxidoreductase | H plus + NAD + 2 Fe2 plus ⇌ NADH + 2 fe3 | cytosol_0 | - | - | -
9 methyl trans dec 2 enoyl ACP NAD plus oxidoreductase A specific | H plus + NADH + 9 methyl trans dec 2 enoyl ACP → NAD + 9 methyl decanoyl ACP | cytosol_0 | - | - | -
glutathione NADP plus oxidoreductase | 2 GSH + NADP ⇌ H plus + NADPH + Oxidized glutathione | cytosol_0 | - | - | -
Glycerophosphodiester phosphodiesterase Glycerophosphoserine | H2O + Glycerophosphoserine ⇌ H plus + L Serine + Glycerol 3 phosphate | cytosol_0 | - | - | -
L serine ammonia lyase | L Serine → NH3 + Pyruvate | cytosol_0 | - | - | -
L Alanine 3 oxopropanoate aminotransferase | 3 Oxo 2 methylpropanoate + L Alanine ⇌ Pyruvate + L 3 Amino isobutyrate | cytosol_0 | - | - | -
1 Deoxy D xylulose 5 phosphate pyruvate lyase carboxylating | H plus + Pyruvate + Glyceraldehyde3 phosphate → CO2 + 1 deoxy D xylulose5 phosphate | cytosol_0 | - | - | -
pyridoxine 5 phosphate synthase | 1 deoxy D xylulose5 phosphate + 3 Amino 2 oxopropyl phosphate → H plus + Phosphate + 2 H2O + Pyridoxine phosphate | cytosol_0 | - | - | -
glycerol 3 phosphate acyltransferase C14 1 | 2 H plus + Glycerol 3 phosphate + Tetradecenoyl ACP → ACP + 1 tetradec 7 enoyl sn glycerol 3 phosphate | cytosol_0 | - | - | -
Lysophospholipase L1 2 acylglycerophosphotidate n C14 1 periplasm | H2O + 1 tetradec 7 enoyl sn glycerol 3 phosphate → 2 H plus + Glycerol 3 phosphate + tetradecenoate | cytosol_0 | - | - | -
4 methyl trans pent 2 enoyl ACP NAD plus oxidoreductase A specific | H plus + NADH + 4 methyl trans pent 2 enoyl ACP → NAD + 4 methyl pentanoyl ACP | cytosol_0 | - | - | -
12 methyl trans tridec 2 enoyl ACP NAD plus oxidoreductase A specific | H plus + NADH + 12 methyl trans tridec 2 enoyl ACP → NAD + 12 methyl tridecanoyl ACP | cytosol_0 | - | - | -
4 Carboxymuconolactone carboxy lyase | H plus + 4 Carboxymuconolactone → CO2 + 3 oxoadipate enol lactone | cytosol_0 | - | - | -
4 carboxymethylbut 3 en 4 olide enol lactonohydrolase | H2O + 3 oxoadipate enol lactone → H plus + 3 Oxoadipate | cytosol_0 | - | - | -
IMP NAD plus oxidoreductase | NAD + H2O + IMP ⇌ H plus + NADH + XMP | cytosol_0 | - | - | -
succinyl CoA glycine C succinyltransferase decarboxylating | H plus + Glycine + Succinyl CoA → CoA + CO2 + 5 Aminolevulinate | cytosol_0 | - | - | -
5 aminolevulinate hydro lyase adding 5 aminolevulinate and cyclizing porphobilinogen forming | 2 5 Aminolevulinate → H plus + 2 H2O + Porphobilinogen | cytosol_0 | - | - | -
S methylmethionine homocysteine transmethylase | Homocysteine + S Methyl L methionine ⇌ H plus + 2 L Methionine | cytosol_0 | - | - | -
ATP L methionine S adenosyltransferase | ATP + H2O + L Methionine → PPi + H plus + Phosphate + S Adenosyl L methionine | cytosol_0 | - | - | -
S Adenosyl L methionine L homocysteine S methyltransferase | S Adenosyl L methionine + Homocysteine → H plus + S Adenosyl homocysteine + L Methionine | cytosol_0 | - | - | -
S adenosyl L methionine E prop 1 ene 1 2 3 tricarboxylate 2 O methyltransferase | S Adenosyl L methionine + trans Aconitate ⇌ S Adenosyl homocysteine + E 3 Methoxycarbonylpent 2 enedioate | cytosol_0 | - | - | -
S adenosyl L methionine 3 all trans octaprenylbenzene 1 2 diol 2 O methyltransferase | S Adenosyl L methionine + 2 Octaprenyl 6 hydroxyphenol ⇌ H plus + S Adenosyl homocysteine + 2 Octaprenyl 6 methoxyphenol | cytosol_0 | - | - | -
S adenosyl L methionine sarcosine N methyltransferase | H plus + S Adenosyl homocysteine + Dimethylglycine → S Adenosyl L methionine + Sarcosine | cytosol_0 | - | - | -
coproporphyrinogen III S adenosyl L methionine oxidoreductasedecarboxylating | 2 S Adenosyl L methionine + CoproporphyrinogenIII → 2 CO2 + 2 L Methionine + ProtoporphyrinogenIX + 2 5 Deoxyadenosine | cytosol_0 | - | - | -
L methionine oxidized thioredoxin S oxidoreductase | H2O + L Methionine + trdox ⇌ trdrd + L Methionine S oxide | cytosol_0 | - | - | -
O acetyl L homoserine acetate lyase L homocysteine forming | H2S2O3 + trdrd + O Acetyl L homoserine → H plus + Acetate + Homocysteine + Sulfite + trdox | cytosol_0 | - | - | -
3 hydroxy 3 4 methylpent 3 en 1 ylglutaryl CoA acetate lyase 7 methyl 3 oxooct 6 enoyl CoA forming | 3 Hydroxy 3 4 methylpent 3 en 1 ylglutaryl CoA ⇌ Acetate + 7 Methyl 3 oxo 6 octenoyl CoA | cytosol_0 | - | - | -
N2 Acetyl L ornithine amidohydrolase | H2O + N Acetylornithine ⇌ Ornithine + Acetate | cytosol_0 | - | - | -
UDP 3 O 3R 3 hydroxymyristoyl N acetylglucosamine amidohydrolase | H2O + UDP 3 O beta hydroxymyristoyl N acetylglucosamine ⇌ Acetate + UDP 3 O beta hydroxymyristoyl D glucosamine | cytosol_0 | - | - | -
Acetaldehyde NADP plus oxidoreductase | H2O + NADP + Acetaldehyde ⇌ 2 H plus + NADPH + Acetate | cytosol_0 | - | - | -
O Acetyl L homoserine succinate lyase adding cysteine | L Cysteine + O Acetyl L homoserine ⇌ H plus + Acetate + Cystathionine | cytosol_0 | - | - | -
RXN 721d | L Cysteine + O Acetyl L homoserine ⇌ H plus + Acetate + L Cystathionine | cytosol_0 | - | - | -
N acetyl L citrulline amidohydrolase | H2O + N Acetyl L citrulline ⇌ Acetate + Citrulline | cytosol_0 | - | - | -
L Citrulline L aspartate ligase AMP forming | ATP + L Aspartate + Citrulline → PPi + 2 H plus + AMP + L Argininosuccinate | cytosol_0 | - | - | -
precorrin 3A NADH oxygen oxidoreductase 20 hydroxylating | 2 H plus + NADH + O2 + Precorrin 3A → NAD + H2O + Precorrin 3B | cytosol_0 | - | - | -
3 Phospho D glycerate NAD plus 2 oxidoreductase | NAD + 3 Phosphoglycerate ⇌ H plus + NADH + 3 Phosphonooxypyruvate | cytosol_0 | - | - | -
CMP 3 deoxy D manno oct 2 ulosonate KDO lipid IVA 3 deoxy D manno oct 2 ulosonate transferase | CMP KDO + KDO lipid IVA ⇌ H plus + CMP + kdo2 lipid iva | cytosol_0 | - | - | -
Lysophospholipase L1 2 acylglycerophosphoethanolamine n C18 0 periplasm | H plus + H2O + L 2 Lysophosphatidylethanolamine → Glycerophosphoethanolamine + ocdca | cytosol_0 | - | - | -
sn Glycero 3 phosphoethanolamine glycerophosphohydrolase | H2O + Glycerophosphoethanolamine → H plus + Glycerol 3 phosphate + Aminoethanol | cytosol_0 | - | - | -
Hexadecanoyl acyl carrier protein malonyl CoA C acyltransferasedecarboxylating oxoacyl and enoyl reducing | H plus + NADH + 2E Hexadecenoyl acp → NAD + hexadecanoyl acp | cytosol_0 | - | - | -
3 Oxooctodecanoyl ACP malonyl acyl carrier protein C acyltransferase decarboxylating | Malonyl acyl carrierprotein + hexadecanoyl acp → CO2 + ACP + 3 Oxooctodecanoyl ACP | cytosol_0 | - | - | -
Tetradecanoyl acyl carrier protein malonyl CoA C acyltransferasedecarboxylating oxoacyl and enoyl reducing | 2 H plus + NADH + 2E Tetradecenoyl acp → NAD + Myristoyl ACP | cytosol_0 | - | - | -
Tetradecanoyl acyl carrier protein malonyl acyl carrier protein C acyltransferase decarboxylating | Myristoyl ACP + Malonyl acyl carrierprotein → CO2 + ACP + 3 oxohexadecanoyl acp | cytosol_0 | - | - | -
3R 3 Hydroxypalmitoyl acyl carrier protein NADP plus oxidoreductase | NADP + R 3 hydroxypalmitoyl acyl carrierprotein ⇌ NADPH + 3 oxohexadecanoyl acp | cytosol_0 | - | - | -
R05075 | Myristoyl ACP + Lauroyl KDO2 lipid IVA → ACP + kdo2 lipid a | cytosol_0 | - | - | -
RXN0 5118c | 3 H plus + ADP L glycero D manno heptose + kdo2 lipid a → ADP + heptosyl kdo2 lipidA | cytosol_0 | - | - | -
RXN0 5061c | ADP L glycero D manno heptose + heptosyl kdo2 lipidA → ADP + heptosyl heptosyl kdo2 lipidA | cytosol_0 | - | - | -
LPS heptose kinase I LPS core synthesis | ATP + heptosyl heptosyl kdo2 lipidA → 4 H plus + ADP + phospho heptosyl heptosyl kdo2 lipidA | cytosol_0 | - | - | -
Lysophospholipase L1 2 acylglycerophosphoethanolamine n C14 1 periplasm | H2O + 1 Acyl sn glycero 3 phosphoethanolamine tetradec 7 enoyl ⇌ H plus + Glycerophosphoethanolamine + tetradecenoate | cytosol_0 | - | - | -
14 methyl trans hexa dec 2 enoyl ACP NAD plus oxidoreductase A specific | H plus + NADH + 14 methyl trans hexa dec 2 enoyl ACP → NAD + 14 methyl hexa decanoyl ACP | cytosol_0 | - | - | -
Nicotinate nucleotide dimethylbenzimidazole phospho D ribosyltransferase | Nicotinate ribonucleotide + Dimethylbenzimidazole ⇌ H plus + Niacin + alpha Ribazole 5 phosphate | cytosol_0 | - | - | -
S Adenosyl L methionine uroporphyrin III C methyltransferase | 2 H plus + Siroheme ⇌ Sirohydrochlorin + Fe2 plus | cytosol_0 | - | - | -
L threonine NAD plus oxidoreductase | NAD + L Threonine ⇌ H plus + NADH + L 2 Amino acetoacetate | cytosol_0 | - | - | -
dTDP 6 deoxy L mannose NADP plus 4 oxidoreductase | NADP + dTDP rhamnose ⇌ H plus + NADPH + dTDP 4 oxo L rhamnose | cytosol_0 | - | - | -
S Formylglutathione hydrolase | H2O + S Formylglutathione ⇌ H plus + GSH + Formate | cytosol_0 | - | - | -
S Lactoylglutathione methylglyoxal lyase isomerizing | R S Lactoylglutathione ⇌ GSH + 2 Oxopropanal | cytosol_0 | - | - | -
4 amino 2 methyl 5 phosphomethylpyrimidine synthetase | NAD + H2O + AIR ⇌ 4 H plus + NADH + 2 Formate + 4 Amino 5 phosphomethyl 2 methylpyrimidine | cytosol_0 | - | - | -
thiC gene name | S Adenosyl L methionine + AIR ⇌ H plus + Formate + L Methionine + 5 Deoxyadenosine + 4 Amino 5 phosphomethyl 2 methylpyrimidine + CO | cytosol_0 | - | - | -
RXN0 6974c | H2O + Gly Met ⇌ Glycine + L Methionine | cytosol_0 | - | - | -
RXN0 6987c | H2O + gly asp L ⇌ Glycine + L Aspartate | cytosol_0 | - | - | -
Gly Phe aminopeptidase | H2O + Gly Phe ⇌ Glycine + L Phenylalanine | cytosol_0 | - | - | -
glycine oxygen oxidoreductase deaminating | Glycine + H2O + O2 → NH3 + H2O2 + Glyoxalate | cytosol_0 | - | - | -
3S 3 carboxy 3 hydroxypropanoyl CoA glyoxylate lyase acetyl CoA forming | Malyl CoA ⇌ Acetyl CoA + Glyoxalate | cytosol_0 | - | - | -
FabH | Acetyl CoA + Malonyl acyl carrierprotein → CoA + CO2 + Acetoacetyl ACP | cytosol_0 | - | - | -
Acetyl CoA carbon dioxide ligase ADP forming | Acetyl CoA + Carboxybiotin carboxyl carrier protein → Holo carboxylase + Malonyl CoA | cytosol_0 | - | - | -
biotin carboxyl carrier protein carbon dioxide ligase ADP forming | ATP + H2CO3 + Holo carboxylase → H plus + ADP + Phosphate + Carboxybiotin carboxyl carrier protein | cytosol_0 | - | - | -
Lysophospholipase L1 2 acylglycerophosphoglycerol n C14 0 periplasm | H2O + 1 Acyl sn glycero 3 phosphoglycerol tetradecanoyl ⇌ H plus + Glycerophosphoglycerol + Myristic acid | cytosol_0 | - | - | -
Precorrin 8X 11 12 methylmutase | 3 H plus + Precorrin 8 ⇌ Hydrogenobyrinate | cytosol_0 | - | - | -
R05224 | 2 ATP + 2 H2O + 2 L Glutamine + Hydrogenobyrinate → 2 H plus + 2 ADP + 2 Phosphate + 2 L Glutamate + Hydrogenobyrinate diamide | cytosol_0 | - | - | -
Tetrahydrofolate L glutamate gamma ligase ADP forming | ATP + L Glutamate + Tetrahydrofolate → H plus + ADP + Phosphate + THF L glutamate | cytosol_0 | - | - | -
3 Ureidoisobutyrate amidohydrolase | 2 H plus + H2O + 3 Ureidoisobutyrate → CO2 + NH3 + 3 Aminoisobutanoate | cytosol_0 | - | - | -
D Glycerate NAD plus 2 oxidoreductase | NAD + Glycerate ⇌ H plus + NADH + Hydroxypyruvate | cytosol_0 | - | - | -
precorrin 6Y NADP plus oxidoreductase | NADP + Precorrin 6B ⇌ H plus + NADPH + Precorrin 6A | cytosol_0 | - | - | -
dihydrofolate NADP plus oxidoreductase | NADP + Dihydrofolate ⇌ H plus + NADPH + Folate | cytosol_0 | - | - | -
2 3 Dihydroxy 3 methylbutanoate NADP plus oxidoreductase isomerizing | NADP + 2 3 Dihydroxy isovalerate ⇌ H plus + NADPH + 2 Oxo 3 hydroxyisovalerate | cytosol_0 | - | - | -
4 methyl trans hex 2 enoyl ACP NAD plus oxidoreductase A specific | H plus + NADH + 4 methyl trans hex 2 enoyl ACP → NAD + 4 methyl hexanoyl ACP | cytosol_0 | - | - | -
methionyl aminopeptidase | H plus + H2O + met L ala L ⇌ L Methionine + L Alanine | cytosol_0 | - | - | -
methionyl aminopeptidase | H2O + ala L Thr L ⇌ L Alanine + L Threonine | cytosol_0 | - | - | -
RXN0 6976c | H2O + Ala Gln ⇌ L Alanine + L Glutamine | cytosol_0 | - | - | -
UDP N acetylmuramate L alanine ligase ADP forming | ATP + L Alanine + UDP MurNAc → H plus + ADP + Phosphate + UDP N acetylmuramoyl L alanine | cytosol_0 | - | - | -
glycerol 3 phosphate acyltransferase C16 0 | 2 H plus + Glycerol 3 phosphate + Palmitoyl ACP → ACP + 1 hexadecanoyl sn glycerol 3 phosphate | cytosol_0 | - | - | -
8 methyl trans non 2 enoyl ACP NAD plus oxidoreductase A specific | H plus + NADH + 8 methyl trans non 2 enoyl ACP → NAD + 8 methyl nonanoyl ACP | cytosol_0 | - | - | -
Uroporphyrinogen III carboxy lyase | 4 H plus + UroporphyrinogenIII → 4 CO2 + CoproporphyrinogenIII | cytosol_0 | - | - | -
Lysophospholipase L2 2 acylglycerophosphoethanolamine n C16 1 | H2O + 2 Acyl sn glycero 3 phosphoethanolamine hexadec 9 enoyl ⇌ H plus + Glycerophosphoethanolamine + hexadecenoate | cytosol_0 | - | - | -
Hexanoyl acyl carrier protein malonyl CoA C acyltransferasedecarboxylating oxoacyl and enoyl reducing | H plus + NADH + 2E Hexenoyl acp → NAD + Hexanoyl ACP | cytosol_0 | - | - | -
3 aminopropanal NAD plus oxidoreductase | 2 H plus + NADH + beta Alanine ⇌ NAD + H2O + 3 Aminopropanal | cytosol_0 | - | - | -
Hexanoyl CoA acceptor 2 3 oxidoreductase | H plus + FAD + Hexanoyl CoA ⇌ FADH2 + 2E Hexenoyl CoA | cytosol_0 | - | - | -
S Hydroxyhexanoyl CoA hydro lyase | S Hydroxyhexanoyl CoA ⇌ H2O + 2E Hexenoyl CoA | cytosol_0 | - | - | -